menaquinol-11 biosynthesis in an organism or community that the file does not name
Subsystem of C_beijerinckii_13821 (DriesClose/Validation-PaRMMoSaHN), a genome-scale metabolic model of an organism or community that the file does not name. It holds 3 reactions and 1 gene.

- S-Adenosyl-L-methionine + Demethylphylloquinone => H+ + S-Adenosyl-homocysteine + Vitamin K1 in the cytosol. rxn04674 (EC 2.1.1.163), encoded by EGBHEG_02625.
- S-Adenosyl-L-methionine + 2-Demethylmenaquinol 8 => H+ + S-Adenosyl-homocysteine + Menaquinol 8 in the cytosol. S-adenosylmethione:2-demthylmenaquinole methyltransferase (menaquinone 8) (EC 2.1.1.163), encoded by EGBHEG_02625.
- S-Adenosyl-L-methionine + 2-[(2E,6E,10E,14E,18E)-3,7,11,15,19,23-hexamethyltetracosa-2,6,10,14,18,22-hexaen-1-yl]naphthalene-1,4-diol => H+ + S-Adenosyl-homocysteine + Menaquinol6 in the cytosol. RXN-9220 (EC 2.1.1.163), encoded by EGBHEG_02625.